One subsystem of AGORA2 Helicobacter pylori GAM83T, a genome-scale metabolic model of Helicobacter pylori GAM83T, version 2.01: 12 reactions and 7 genes.
Reactions are grouped by the subsystem they have in other AGORA2 strains.

1. hydroxycinnamoyl-CoA:anthocyanidin 3,5-diglucoside 5-O-glucoside-6-O-hydroxycinnamoyltransferase
   Caffeoyl-CoA + Pelargonidin 3,5-di-beta-D-glucoside ⇌ Coenzyme A + proton + Pelargonidin 3-glucoside 5-caffeoylglucoside  (cytoplasm)
   Genes: HMPREF1428_RS03775

2. hydroxycinnamoyl-CoA:anthocyanidin 3,5-diglucoside 5-O-glucoside-6-O-hydroxycinnamoyltransferase
   Caffeoyl-CoA + Delphinidin 3,5-diglucoside ⇌ Coenzyme A + Delphinidin 3-glucoside 5-caffoyl-glucoside + proton  (cytoplasm)
   Genes: HMPREF1428_RS03775

3. hydroxycinnamoyl-CoA:anthocyanidin 3,5-diglucoside 5-O-glucoside-6-O-hydroxycinnamoyltransferase
   4-coumaroyl-CoA(4-) + Pelargonidin 3,5-di-beta-D-glucoside ⇌ Pelargonidin 3-O-beta-D-glucoside 5-O-(6-coumaroyl-beta-D-glucoside) + Coenzyme A  (cytoplasm)
   Genes: HMPREF1428_RS03775

4. hydroxycinnamoyl-CoA:anthocyanidin 3,5-diglucoside 5-O-glucoside-6-O-hydroxycinnamoyltransferase
   4-coumaroyl-CoA(4-) + Delphinidin 3,5-diglucoside ⇌ Delphinidin 3-O-beta-D-glucoside 5-O-(6-coumaroyl-beta-D-glucoside) + Coenzyme A  (cytoplasm)
   Genes: HMPREF1428_RS03775

5. hydroxycinnamoyl-CoA:anthocyanidin 3,5-diglucoside 5-O-glucoside-6-O-hydroxycinnamoyltransferase
   Caffeoyl-CoA + Cyanin ⇌ Cyanidin 3-glucoside 5-caffeoylglucoside + Coenzyme A + proton  (cytoplasm)
   Genes: HMPREF1428_RS03775

6. hydroxycinnamoyl-CoA:anthocyanidin 3,5-diglucoside 5-O-glucoside-6-O-hydroxycinnamoyltransferase
   4-coumaroyl-CoA(4-) + Cyanin ⇌ Cyanidin 3-O-beta-D-glucoside 5-O-(6-coumaroyl-beta-D-glucoside) + Coenzyme A  (cytoplasm)
   Genes: HMPREF1428_RS03775

7. Malonyl-CoA:anthranilate N-malonyltransferase
   anthranilate + Malonyl-CoA ⇌ Coenzyme A + N-Malonylanthranilate  (cytoplasm)
   Genes: HMPREF1428_RS08545

8. S-adenosyl-L-methionine:16-methoxy-2,3-dihydro-3-hydroxytabersonine N-methyltransferase
   16-Methoxy-2,3-dihydro-3-hydroxytabersonine + S-Adenosyl-L-methionine ⇌ S-Adenosyl-L-homocysteine + Deacetoxyvindoline + proton  (cytoplasm)
   Genes: WP_001964804.1 or HMPREF1428_RS08020

9. S-Adenosyl-L-methionine:5,7,4-trihydroxyflavone 4-O-methyltransferase
   S-Adenosyl-L-methionine + Apigenin ⇌ Acacetin + S-Adenosyl-L-homocysteine + proton  (cytoplasm)
   Genes: HMPREF1428_RS03440

10. (R)-mandelate:NAD+ 2-oxidoreductase
   Nicotinamide adenine dinucleotide + (R)-Mandelate ⇌ Benzoylformate + proton + Nicotinamide adenine dinucleotide - reduced  (cytoplasm)
   Genes: WP_001966573.1 or HMPREF1428_RS02900

11. (R)-(+)-Citronellal:NAD+ Oxidoreductase
   Water + Nicotinamide adenine dinucleotide + (R)-(+)-Citronellal ⇌ Citronellate + 2 proton + Nicotinamide adenine dinucleotide - reduced  (cytoplasm)
   Genes: HMPREF1428_RS02900 or WP_001966573.1

12. (S)-(-)-Citronellal:NAD+ Oxidoreductase
   Water + Nicotinamide adenine dinucleotide + (S)-3,7-Dimethyloct-6-enal ⇌ Citronellate + 2 proton + Nicotinamide adenine dinucleotide - reduced  (cytoplasm)
   Genes: WP_001966573.1 or HMPREF1428_RS02900

Subsystem: Flavonoid, isoflavonoid, and polyphenol metabolism